Biotin metabolism in Acinetobacter calcoaceticus PHEA-2
Subsystem of AGORA 1.03 Acinetobacter calcoaceticus PHEA-2, a genome-scale metabolic model of Acinetobacter calcoaceticus PHEA-2. It holds 8 reactions and 10 genes.

reaction | equation | compartment | EC | gene rule | PMID
8-amino-7-oxononanoate synthase | L-alanine + proton + Pimeloyl-CoA ⇌ 8-Amino-7-oxononanoate + carbon dioxide + Coenzyme A | cytosol | 2.3.1.47 | g.3519.peg.3562 | -
adenosylmethionine-8-amino-7-oxononanoate transaminase | 8-Amino-7-oxononanoate + S-Adenosyl-L-methionine ⇌ S-Adenosyl-4-methylthio-2-oxobutanoate + 7,8-Diaminononanoate | cytosol | 2.6.1.62 | 871585.3.peg.75 | -
dethiobiotin synthase | ATP + carbon dioxide + 7,8-Diaminononanoate → ADP + Dethiobiotin + 3 proton + hydrogenphosphate | cytosol | 6.3.3.3 | 871585.3.peg.78 | -
Biotin synthase | S-Adenosyl-L-methionine + Dethiobiotin + Sulfur → Biotin + 5-Deoxyadenosine + proton + L-methionine | cytosol | 2.8.1.6 | 871585.3.peg.895 | -
8-amino-7-oxononanoate synthase (pimeloyl-ACP) | L-alanine + proton + Pimeloyl-ACP ⇌ 8-Amino-7-oxononanoate + acyl carrier protein + carbon dioxide | cytosol | 2.3.1.47 | 871585.3.peg.76 | -
biotin-carboxyl-carrier-protein:carbon-dioxide ligase (ADP-forming) | Holocarboxylase (biotin covalent bound to Lys residue of apoC) + ATP + Bicarbonate → ADP + Carboxybiotin-carboxyl-carrier protein + proton + hydrogenphosphate | cytosol | - | unknown gene and (g.3519.peg.80 or g.3519.peg.3147) and unknown gene and (g.3519.peg.960 or g.3519.peg.3147) | -
Enoyl-ACP-reductase (FabI) | Enoylpimeloyl-ACP methyl ester + proton + Nicotinamide adenine dinucleotide phosphate - reduced → Nicotinamide adenine dinucleotide phosphate + Pimeloyl-ACP methyl ester | cytosol | - | 871585.3.peg.77 | -
Cleavage of ester from pimeloyl-ACP methyl ester (BioH) | Water + Pimeloyl-ACP methyl ester → proton + methanol + Pimeloyl-ACP | cytosol | - | 871585.3.peg.74 | -